Cardiolipin Biosynthesis CL(16:1(9Z)/16:0/16:0/14:0) (SMP0640395)

Organism: Rattus norvegicus
Category: Metabolite Pathway / Metabolic
Propagated by homology from SMP0209548

Description
Cardiolipin (CL) is an important component of the inner mitochondrial membrane where it constitutes about 20% of the total lipid composition. It is essential for the optimal function of numerous enzymes that are involved in mitochondrial energy metabolism (Wikipedia). Cardiolipin biosynthesis occurs mainly in the mitochondria, but there also exists an alternative synthesis route for CDP-diacylglycerol that takes place in the endoplasmic reticulum. This second route may supplement this pathway. All membrane-localized enzymes are coloured dark green in the image. First, dihydroxyacetone phosphate (or glycerone phosphate) from glycolysis is used by the cytosolic enzyme glycerol-3-phosphate dehydrogenase [NAD(+)] to synthesize sn-glycerol 3-phosphate. Second, the mitochondrial outer membrane enzyme glycerol-3-phosphate acyltransferase esterifies an acyl-group to the sn-1 position of sn-glycerol 3-phosphate to form 1-acyl-sn-glycerol 3-phosphate (lysophosphatidic acid or LPA). Third, the enzyme 1-acyl-sn-glycerol-3-phosphate acyltransferase converts LPA into phosphatidic acid (PA or 1,2-diacyl-sn-glycerol 3-phosphate) by esterifying an acyl-group to the sn-2 position of the glycerol backbone. PA is then transferred to the inner mitochondrial membrane to continue cardiolipin synthesis. Fourth, magnesium-dependent phosphatidate cytidylyltransferase catalyzes the conversion of PA into CDP-diacylglycerol. Fifth, CDP-diacylglycerol--glycerol-3-phosphate 3-phosphatidyltransferase synthesizes phosphatidylglycerophosphate (PGP). Sixth, phosphatidylglycerophosphatase and protein-tyrosine phosphatase dephosphorylates PGP to form phosphatidylglycerol (PG). Last, cardiolipin synthase catalyzes the synthesis of cardiolipin by transferring a phosphatidyl group from a second CDP-diacylglycerol to PG. It requires a divalent metal cation cofactor.

References
PMID 15057822, PMID 22673903, PMID 15489334, PMID 15632090